Generated by homology with MetaCyc database (JunGeng/Microbiota-D3): methylerythritol phosphate pathway II
Organism: an organism or community that the file does not name
7 reactions and 8 genes.

1. isopentenyl-diphosphate:NAD(P)+ oxidoreductase, EC 1.17.7.4
   (E)-4-hydroxy-3-methylbut-2-en-1-yl diphosphate + 2 H+ + 2 Reduced-ferredoxins => isopentenyl diphosphate + 2 Oxidized-ferredoxins + H2O  (system)
   Genes: WP_009242693.1

2. dimethylallyl-diphosphate:NAD(P)+ oxidoreductase, EC 1.17.7.4
   (E)-4-hydroxy-3-methylbut-2-en-1-yl diphosphate + 2 H+ + 2 Reduced-ferredoxins => dimethylallyl diphosphate + 2 Oxidized-ferredoxins + H2O  (system)
   Genes: WP_009242693.1

3. 1-deoxy-D-xylulose-5-phosphate synthase;1-deoxy-D-xylulose 5-phosphate synthase;1-deoxyxylulose-5-phosphate synthase, EC 2.2.1.7
   D-glyceraldehyde 3-phosphate + H+ + pyruvate => CO2 + 1-deoxy-D-xylulose 5-phosphate  (system)
   Genes: WP_004844933.1 or WP_004844987.1 or WP_004848210.1

4. 1-deoxy-D-xylulose 5-phosphate reductoisomerase;1-deoxy-D-ribulose 5-phosphate reductoisomerase, EC 1.1.1.267
   2-C-methyl-D-erythritol 4-phosphate + NADP+ <=> 1-deoxy-D-xylulose 5-phosphate + NADPH + H+  (system)
   Genes: WP_004846278.1

5. 2-C-methyl-D-erythritol 4-phosphate cytidylyltransferase;4-diphosphocytidyl-2C-methyl-D-erythritol synthase, EC 2.7.7.60
   2-C-methyl-D-erythritol 4-phosphate + CTP + H+ => 4-(cytidine 5'-diphospho)-2-C-methyl-D-erythritol + diphosphate  (system)
   Genes: WP_044998216.1

6. 4-(cytidine 5'-diphospho)-2-C-methyl-D-erythritol kinase;4-diphosphocytidyl-2-C-methyl-D-erythritol kinase, EC 2.7.1.148
   4-(cytidine 5'-diphospho)-2-C-methyl-D-erythritol + ATP => 2-phospho-4-(cytidine 5'-diphospho)-2-C-methyl-D-erythritol + ADP + H+  (system)
   Genes: WP_004844903.1

7. 2-C-methyl-D-erythritol 2,4-cyclodiphosphate synthase;2C-methyl-D-erythritol 2,4-cyclodiphosphate synthase, EC 4.6.1.12
   2-phospho-4-(cytidine 5'-diphospho)-2-C-methyl-D-erythritol => 2-C-methyl-D-erythritol-2,4-cyclodiphosphate + CMP  (system)
   Genes: WP_009242204.1